Alternate Carbon Metabolism in an organism or community that the file does not name
Subsystem of iSMUL-20150520-smul33 (euba/BacArena), a genome-scale metabolic model of an organism or community that the file does not name. It holds 11 reactions and 14 genes.

1. Arabinose-5-phosphate isomerase EC-5.3.1.13
   D-ribulose 5-phosphate → D-arabinose 5-phosphate  (cytosol)
   Genes: SMUL_0118

2. phosphoglycolate phosphatase EC-3.1.3.18
   2-phosphoglycolate + H2O → phosphate + glycolate  (cytosol)
   Genes: SMUL_1439 or SMUL_2668

3. L(+)-Tartrate dehydratase EC-4.2.1.32
   L-tartrate → H2O + oxaloacetate  (cytosol)
   Genes: (SMUL_0015 and SMUL_0016) or (SMUL_1679 and SMUL_1680)

4. aldehyde dehydrogenase (NAD+) EC-1.2.1.3, EC 1.2.1.5
   H2O + NAD+ + acetaldehyde → 2 H+ + acetate + NADH  (cytosol)
   Genes: SMUL_3037 or SMUL_0213

5. propionate kinase EC-2.7.2.15
   propanoate + ATP → ADP + propanoyl phosphate  (cytosol)
   Genes: SMUL_1484

6. Methylisocitrate lyase EC-4.1.3.30
   (2R,3S)-2-methylisocitrate → pyruvate + succinate  (cytosol)
   Genes: SMUL_2196

7. phosphate propanoyltransferase EC-2.3.1.222, EC 2.3.1.8
   phosphate + propionyl-CoA → propanoyl phosphate + CoA  (cytosol)

8. phenylacetate-CoA ligase EC-6.2.1.30
   ATP + phenylacetate + CoA → AMP + phenylacetyl-CoA + diphosphate  (cytosol)
   Genes: SMUL_1373 or SMUL_1375 or SMUL_2095

9. glycerol kinase, EC 2.7.1.30
   Glycerol + ATP → ADP + H+ + sn-glycerol 3-phosphate  (cytosol)

10. glycerol-3-phosphate dehydrogenase (NADP), EC 1.1.1.94
   NADP+ + sn-glycerol 3-phosphate ⇌ H+ + dihydroxyacetone phosphate + NADPH  (cytosol)

11. UDPglucose 4-epimerase, EC 5.1.3.2
   UDP-α-D-glucose ⇌ UDP-α-D-galactose  (cytosol)

Genes: SMUL_0118, SMUL_1439, SMUL_2668, SMUL_0015, SMUL_0016, SMUL_1679, SMUL_1680, SMUL_3037, SMUL_0213, SMUL_1484, SMUL_2196, SMUL_1373, SMUL_1375, SMUL_2095